# Biosynthesis of secondary metabolites - Natronobacterium lacisalsi (part 1 of 2)
KEGG pathway hlc01110
Organism: Natronobacterium lacisalsi (Prokaryotes > Archaea > Methanobacteriota > Natronobacterium)
The steps and any description are KEGG's general ones. This genome's genes are matched to them by orthology.
Class: Pathway map

Valine/isoleucine biosynthesis, pyruvate => valine / 2-oxobutanoate => isoleucine (module M00019, complete in this genome)
Step 1: Pyruvate <=> (S)-2-Acetolactate. (S)-2-Acetolactate + CO2 <=> 2 Pyruvate (R00226, EC 2.2.1.6). Catalysed by acetolactate synthase I/II/III large subunit: CHINAEXTREME00005, CHINAEXTREME02560, CHINAEXTREME08925; acetolactate synthase I/III small subunit: CHINAEXTREME08920.
Step 2: (S)-2-Acetolactate <=> 3-Hydroxy-3-methyl-2-oxobutanoic acid (R05071, EC 1.1.1.86). Catalysed by ketol-acid reductoisomerase: CHINAEXTREME08915.
Step 3: 3-Hydroxy-3-methyl-2-oxobutanoic acid <=> (R)-2,3-Dihydroxy-3-methylbutanoate. (R)-2,3-Dihydroxy-3-methylbutanoate + NADP+ <=> 3-Hydroxy-3-methyl-2-oxobutanoic acid + NADPH + H+ (R04440, EC 1.1.1.86). Catalysed by ketol-acid reductoisomerase: CHINAEXTREME08915.
Alternative to steps 2-3: (S)-2-Acetolactate => (R)-2,3-Dihydroxy-3-methylbutanoate. (R)-2,3-Dihydroxy-3-methylbutanoate + NADP+ <=> (S)-2-Acetolactate + NADPH + H+ (R04439, EC 1.1.1.86). Catalysed by ketol-acid reductoisomerase: CHINAEXTREME08915.
Step 4: (R)-2,3-Dihydroxy-3-methylbutanoate <=> 3-Methyl-2-oxobutanoic acid. (R)-2,3-Dihydroxy-3-methylbutanoate <=> 3-Methyl-2-oxobutanoic acid + H2O (R04441, EC 4.2.1.9). Catalysed by dihydroxy-acid dehydratase: CHINAEXTREME12765.
Step 5: 3-Methyl-2-oxobutanoic acid <=> L-Valine. L-Valine + 2-Oxoglutarate <=> 3-Methyl-2-oxobutanoic acid + L-Glutamate (R01214, EC 2.6.1.42). Catalysed by branched-chain amino acid aminotransferase: CHINAEXTREME01340, CHINAEXTREME09190.
Step 6: New starting compound: 2-Oxobutanoate <=> (S)-2-Aceto-2-hydroxybutanoate. Pyruvate + 2-Oxobutanoate <=> (S)-2-Aceto-2-hydroxybutanoate + CO2 (R08648, EC 2.2.1.6). Catalysed by acetolactate synthase I/II/III large subunit: CHINAEXTREME00005, CHINAEXTREME02560, CHINAEXTREME08925; acetolactate synthase I/III small subunit: CHINAEXTREME08920.
Step 7: (S)-2-Aceto-2-hydroxybutanoate <=> (R)-3-Hydroxy-3-methyl-2-oxopentanoate (R05069, EC 1.1.1.86). Catalysed by ketol-acid reductoisomerase: CHINAEXTREME08915.
Step 8: (R)-3-Hydroxy-3-methyl-2-oxopentanoate <=> (R)-2,3-Dihydroxy-3-methylpentanoate. (R)-2,3-Dihydroxy-3-methylpentanoate + NADP+ <=> (R)-3-Hydroxy-3-methyl-2-oxopentanoate + NADPH + H+ (R05068, EC 1.1.1.86). Catalysed by ketol-acid reductoisomerase: CHINAEXTREME08915.
Step 9: (R)-2,3-Dihydroxy-3-methylpentanoate <=> (S)-3-Methyl-2-oxopentanoic acid. (R)-2,3-Dihydroxy-3-methylpentanoate <=> (S)-3-Methyl-2-oxopentanoic acid + H2O (R05070, EC 4.2.1.9). Catalysed by dihydroxy-acid dehydratase: CHINAEXTREME12765.
Step 10: (S)-3-Methyl-2-oxopentanoic acid <=> L-Isoleucine. L-Isoleucine + 2-Oxoglutarate <=> (S)-3-Methyl-2-oxopentanoic acid + L-Glutamate (R02199, EC 2.6.1.42). Catalysed by branched-chain amino acid aminotransferase: CHINAEXTREME01340, CHINAEXTREME09190.

Histidine biosynthesis, PRPP => histidine (module M00026, complete in this genome)
Step 1: 5-Phospho-alpha-D-ribose 1-diphosphate <=> 1-(5-Phospho-D-ribosyl)-ATP. 1-(5-Phospho-D-ribosyl)-ATP + Diphosphate <=> ATP + 5-Phospho-alpha-D-ribose 1-diphosphate (R01071, EC 2.4.2.17). Catalysed by ATP phosphoribosyltransferase: CHINAEXTREME05240.
Step 2: 1-(5-Phospho-D-ribosyl)-ATP <=> Phosphoribosyl-AMP. 1-(5-Phospho-D-ribosyl)-ATP + H2O <=> Phosphoribosyl-AMP + Diphosphate (R04035, EC 3.6.1.31). Catalysed by phosphoribosyl-ATP pyrophosphohydrolase: CHINAEXTREME06900.
Step 3: Phosphoribosyl-AMP <=> 5-(5-Phospho-D-ribosylaminoformimino)-1-(5-phosphoribosyl)-imidazole-4-carboxamide. Phosphoribosyl-AMP + H2O <=> 5-(5-Phospho-D-ribosylaminoformimino)-1-(5-phosphoribosyl)-imidazole-4-carboxamide (R04037, EC 3.5.4.19). Catalysed by phosphoribosyl-AMP cyclohydrolase: CHINAEXTREME05495.
Step 4: 5-(5-Phospho-D-ribosylaminoformimino)-1-(5-phosphoribosyl)-imidazole-4-carboxamide <=> N-(5'-Phospho-D-1'-ribulosylformimino)-5-amino-1-(5''-phospho-D-ribosyl)-4-imidazolecarboxamide (R04640, EC 5.3.1.16). Catalysed by phosphoribosylformimino-5-aminoimidazole carboxamide ribotide isomerase: CHINAEXTREME05350.
Step 5: N-(5'-Phospho-D-1'-ribulosylformimino)-5-amino-1-(5''-phospho-D-ribosyl)-4-imidazolecarboxamide <=> D-erythro-1-(Imidazol-4-yl)glycerol 3-phosphate. N-(5'-Phospho-D-1'-ribulosylformimino)-5-amino-1-(5''-phospho-D-ribosyl)-4-imidazolecarboxamide + L-Glutamine <=> D-erythro-1-(Imidazol-4-yl)glycerol 3-phosphate + 1-(5'-Phosphoribosyl)-5-amino-4-imidazolecarboxamide + L-Glutamate (R04558, EC 4.3.2.10). Catalysed by imidazole glycerol-phosphate synthase subunit HisF: CHINAEXTREME15180; imidazole glycerol-phosphate synthase subunit HisH: CHINAEXTREME07395.
Step 6: D-erythro-1-(Imidazol-4-yl)glycerol 3-phosphate <=> 3-(Imidazol-4-yl)-2-oxopropyl phosphate. D-erythro-1-(Imidazol-4-yl)glycerol 3-phosphate <=> 3-(Imidazol-4-yl)-2-oxopropyl phosphate + H2O (R03457, EC 4.2.1.19). Catalysed by imidazoleglycerol-phosphate dehydratase: CHINAEXTREME05575.
Step 7: 3-(Imidazol-4-yl)-2-oxopropyl phosphate <=> L-Histidinol phosphate. L-Histidinol phosphate + 2-Oxoglutarate <=> 3-(Imidazol-4-yl)-2-oxopropyl phosphate + L-Glutamate (R03243, EC 2.6.1.9). Catalysed by histidinol-phosphate aminotransferase: CHINAEXTREME12840.
Step 8: L-Histidinol phosphate <=> L-Histidinol. L-Histidinol phosphate + H2O <=> L-Histidinol + Orthophosphate (R03013, EC 3.1.3.15). Catalysed by histidinol-phosphatase (PHP family): CHINAEXTREME18250.
Step 9: L-Histidinol <=> L-Histidinal. L-Histidinol + NAD+ <=> L-Histidinal + NADH + H+ (R03012, EC 1.1.1.23). Catalysed by histidinol dehydrogenase: CHINAEXTREME14760.
Step 10: L-Histidinal <=> L-Histidine. L-Histidinal + H2O + NAD+ <=> L-Histidine + NADH + H+ (R01163, EC 1.1.1.23). Catalysed by histidinol dehydrogenase: CHINAEXTREME14760.

C5 isoprenoid biosynthesis, mevalonate pathway, archaea (module M00849, complete in this genome)
Step 1: Acetyl-CoA <=> Acetoacetyl-CoA. 2 Acetyl-CoA <=> CoA + Acetoacetyl-CoA (R00238, EC 2.3.1.16, 2.3.1.9). Catalysed by acetyl-CoA C-acetyltransferase: CHINAEXTREME02585, CHINAEXTREME03625, CHINAEXTREME09840, CHINAEXTREME16165, CHINAEXTREME16650, CHINAEXTREME19715; acetyl-CoA acyltransferase: CHINAEXTREME02480, CHINAEXTREME02635.
Step 2: Acetoacetyl-CoA + Acetyl-CoA <=> (S)-3-Hydroxy-3-methylglutaryl-CoA. (S)-3-Hydroxy-3-methylglutaryl-CoA + CoA <=> Acetyl-CoA + H2O + Acetoacetyl-CoA (R01978, EC 2.3.3.10). Catalysed by hydroxymethylglutaryl-CoA synthase: CHINAEXTREME02580, CHINAEXTREME11085.
Step 3: (S)-3-Hydroxy-3-methylglutaryl-CoA <=> (R)-Mevalonate. (R)-Mevalonate + CoA + 2 NADP+ <=> (S)-3-Hydroxy-3-methylglutaryl-CoA + 2 NADPH + 2 H+ (R02082, EC 1.1.1.34). Catalysed by hydroxymethylglutaryl-CoA reductase (NADPH): CHINAEXTREME01700.
Step 4: (R)-Mevalonate <=> (R)-5-Phosphomevalonate. ATP + (R)-Mevalonate <=> ADP + (R)-5-Phosphomevalonate (R02245, EC 2.7.1.36). Catalysed by mevalonate kinase: CHINAEXTREME11295.
Step 5: (R)-5-Phosphomevalonate <=> trans-Anhydromevalonate 5-phosphate. Reaction R12894. No gene is listed for this step.
Step 6: trans-Anhydromevalonate 5-phosphate <=> Isopentenyl phosphate. Reaction R12895. No gene is listed for this step.
Alternative to steps 5-6: (R)-5-Phosphomevalonate <=> Isopentenyl phosphate. (R)-5-Phosphomevalonate + ATP <=> Isopentenyl phosphate + ADP + Orthophosphate + CO2 (R10561, EC 4.1.1.99). Catalysed by phosphomevalonate decarboxylase: CHINAEXTREME19995.
Step 7: From the product of step 3: (R)-Mevalonate <=> (R)-Mevalonate 3-phosphate. Reaction R10779. No gene is listed for this step.
Step 8: (R)-Mevalonate 3-phosphate <=> (R)-Mevalonate 3,5-bisphosphate. Reaction R10780. No gene is listed for this step.
Step 9: (R)-Mevalonate 3,5-bisphosphate <=> Isopentenyl phosphate. Reaction R10781. No gene is listed for this step.
Step 10: Isopentenyl phosphate <=> Isopentenyl diphosphate. ATP + Isopentenyl phosphate <=> ADP + Isopentenyl diphosphate (R10093, EC 2.7.4.26). Catalysed by isopentenyl phosphate kinase: CHINAEXTREME11300.
Step 11: Isopentenyl diphosphate <=> Dimethylallyl diphosphate (R01123, EC 5.3.3.2). Catalysed by isopentenyl-diphosphate Delta-isomerase: CHINAEXTREME01070, CHINAEXTREME04725.

Tryptophan biosynthesis, chorismate => tryptophan (module M00023, complete in this genome)
Step 1: Chorismate <=> Anthranilate. Chorismate + Ammonia <=> Anthranilate + Pyruvate + H2O (R00985, EC 4.1.3.27). Catalysed by anthranilate synthase component I: CHINAEXTREME01330, CHINAEXTREME14600; anthranilate synthase component II: CHINAEXTREME01335, CHINAEXTREME14605. Alternatively: Chorismate + L-Glutamine <=> Anthranilate + Pyruvate + L-Glutamate (R00986, EC 4.1.3.27). Catalysed by anthranilate synthase component I: CHINAEXTREME01330, CHINAEXTREME14600; anthranilate synthase component II: CHINAEXTREME01335, CHINAEXTREME14605.
Step 2: Anthranilate <=> N-(5-Phospho-D-ribosyl)anthranilate. N-(5-Phospho-D-ribosyl)anthranilate + Diphosphate <=> Anthranilate + 5-Phospho-alpha-D-ribose 1-diphosphate (R01073, EC 2.4.2.18). Catalysed by anthranilate phosphoribosyltransferase: CHINAEXTREME14590.
Step 3: N-(5-Phospho-D-ribosyl)anthranilate <=> 1-(2-Carboxyphenylamino)-1-deoxy-D-ribulose 5-phosphate (R03509, EC 5.3.1.24). Catalysed by phosphoribosylanthranilate isomerase: CHINAEXTREME14595.
Step 4: 1-(2-Carboxyphenylamino)-1-deoxy-D-ribulose 5-phosphate <=> Indoleglycerol phosphate. 1-(2-Carboxyphenylamino)-1-deoxy-D-ribulose 5-phosphate <=> Indoleglycerol phosphate + CO2 + H2O (R03508, EC 4.1.1.48). Catalysed by indole-3-glycerol phosphate synthase: CHINAEXTREME00255.
Step 5: Indoleglycerol phosphate <=> L-Tryptophan. L-Serine + Indoleglycerol phosphate <=> L-Tryptophan + D-Glyceraldehyde 3-phosphate + H2O (R02722, EC 4.2.1.20). Catalysed by tryptophan synthase alpha chain: CHINAEXTREME00245; tryptophan synthase beta chain: CHINAEXTREME00195, CHINAEXTREME00250.

Threonine biosynthesis, aspartate => homoserine => threonine (module M00018, complete in this genome)
Step 1: L-Aspartate <=> 4-Phospho-L-aspartate. ATP + L-Aspartate <=> ADP + 4-Phospho-L-aspartate (R00480, EC 2.7.2.4). Catalysed by aspartate kinase: CHINAEXTREME04640.
Step 2: 4-Phospho-L-aspartate <=> L-Aspartate 4-semialdehyde. L-Aspartate 4-semialdehyde + Orthophosphate + NADP+ <=> 4-Phospho-L-aspartate + NADPH + H+ (R02291, EC 1.2.1.11). Catalysed by aspartate-semialdehyde dehydrogenase: CHINAEXTREME14715.
Step 3: L-Aspartate 4-semialdehyde <=> L-Homoserine. L-Homoserine + NAD+ <=> L-Aspartate 4-semialdehyde + NADH + H+ (R01773, EC 1.1.1.3). Catalysed by homoserine dehydrogenase: CHINAEXTREME20190. Alternatively: L-Homoserine + NADP+ <=> L-Aspartate 4-semialdehyde + NADPH + H+ (R01775, EC 1.1.1.3). Catalysed by homoserine dehydrogenase: CHINAEXTREME20190.
Step 4: L-Homoserine <=> O-Phospho-L-homoserine. ATP + L-Homoserine <=> ADP + O-Phospho-L-homoserine (R01771, EC 2.7.1.39). Catalysed by homoserine kinase: CHINAEXTREME07935.
Step 5: O-Phospho-L-homoserine <=> L-Threonine. O-Phospho-L-homoserine + H2O <=> L-Threonine + Orthophosphate (R01466, EC 4.2.3.1). Catalysed by threonine synthase: CHINAEXTREME04170, CHINAEXTREME06665, CHINAEXTREME08435, CHINAEXTREME09745.

Bacterioruberin biosynthesis, archaea, lycopene => bacterioruberin (module M01041, complete in this genome)
Step 1: Lycopene <=> Dihydroisopentenyldehydrorhodopin. Dimethylallyl diphosphate + Lycopene + H2O <=> Dihydroisopentenyldehydrorhodopin + Diphosphate (R12285, EC 2.5.1.150). Catalysed by lycopene elongase/hydratase (dihydrobisanhydrobacterioruberin-forming): CHINAEXTREME08690.
Step 2: Dihydroisopentenyldehydrorhodopin <=> Isopentenyldehydrorhodopin. Dihydroisopentenyldehydrorhodopin + Acceptor <=> Isopentenyldehydrorhodopin + Reduced acceptor (R12708, EC 1.3.99.37). Catalysed by 1-hydroxy-2-isopentenylcarotenoid 3,4-desaturase: CHINAEXTREME08695, CHINAEXTREME13560.
Step 3: Isopentenyldehydrorhodopin <=> Dihydrobisanhydrobacterioruberin. Dimethylallyl diphosphate + Isopentenyldehydrorhodopin + H2O <=> Dihydrobisanhydrobacterioruberin + Diphosphate (R12286, EC 2.5.1.150). Catalysed by lycopene elongase/hydratase (dihydrobisanhydrobacterioruberin-forming): CHINAEXTREME08690.
Step 4: Dihydrobisanhydrobacterioruberin <=> Bisanhydrobacterioruberin. Dihydrobisanhydrobacterioruberin + Acceptor <=> Bisanhydrobacterioruberin + Reduced acceptor (R12709, EC 1.3.99.37). Catalysed by 1-hydroxy-2-isopentenylcarotenoid 3,4-desaturase: CHINAEXTREME08695, CHINAEXTREME13560.
Step 5: Bisanhydrobacterioruberin <=> Monoanhydrobacterioruberin. Monoanhydrobacterioruberin <=> Bisanhydrobacterioruberin + H2O (R12712, EC 4.2.1.161). Catalysed by bisanhydrobacterioruberin hydratase: CHINAEXTREME08685.
Step 6: Monoanhydrobacterioruberin <=> Bacterioruberin. Bacterioruberin <=> Monoanhydrobacterioruberin + H2O (R12711, EC 4.2.1.161). Catalysed by bisanhydrobacterioruberin hydratase: CHINAEXTREME08685.

Leucine biosynthesis, 2-oxoisovalerate => 2-oxoisocaproate (module M00432, complete in this genome)
Step 1: 3-Methyl-2-oxobutanoic acid + Acetyl-CoA <=> alpha-Isopropylmalate. alpha-Isopropylmalate + CoA <=> Acetyl-CoA + 3-Methyl-2-oxobutanoic acid + H2O (R01213, EC 2.3.3.13). Catalysed by 2-isopropylmalate synthase: CHINAEXTREME08930.
Step 2: alpha-Isopropylmalate <=> (2R,3S)-3-Isopropylmalate. alpha-Isopropylmalate <=> 2-Isopropylmaleate + H2O (R03968, EC 4.2.1.33). Catalysed by 3-isopropylmalate/(R)-2-methylmalate dehydratase large subunit: CHINAEXTREME08905; 3-isopropylmalate/(R)-2-methylmalate dehydratase small subunit: CHINAEXTREME08900. Then: (2R,3S)-3-Isopropylmalate <=> 2-Isopropylmaleate + H2O (R04001, EC 4.2.1.33). Catalysed by 3-isopropylmalate/(R)-2-methylmalate dehydratase large subunit: CHINAEXTREME08905; 3-isopropylmalate/(R)-2-methylmalate dehydratase small subunit: CHINAEXTREME08900.
Step 3: (2R,3S)-3-Isopropylmalate => 4-Methyl-2-oxopentanoate. (2R,3S)-3-Isopropylmalate + NAD+ <=> (2S)-2-Isopropyl-3-oxosuccinate + NADH + H+ (R04426, EC 1.1.1.85). Catalysed by 3-isopropylmalate dehydrogenase: CHINAEXTREME08885. Then: 4-Methyl-2-oxopentanoate + CO2 <=> (2S)-2-Isopropyl-3-oxosuccinate (R01652). Non-enzymatic.

C10-C20 isoprenoid biosynthesis, bacteria (module M00364, complete in this genome)
Step 1: Dimethylallyl diphosphate + Isopentenyl diphosphate <=> Geranyl diphosphate. Dimethylallyl diphosphate + Isopentenyl diphosphate <=> Diphosphate + Geranyl diphosphate (R01658, EC 2.5.1.1). Catalysed by geranylgeranyl diphosphate synthase, type I: CHINAEXTREME06620, CHINAEXTREME11315, CHINAEXTREME20045.
Step 2: Geranyl diphosphate + Isopentenyl diphosphate <=> trans,trans-Farnesyl diphosphate. Geranyl diphosphate + Isopentenyl diphosphate <=> Diphosphate + trans,trans-Farnesyl diphosphate (R02003, EC 2.5.1.10). Catalysed by geranylgeranyl diphosphate synthase, type I: CHINAEXTREME06620, CHINAEXTREME11315, CHINAEXTREME20045.
Step 3: trans,trans-Farnesyl diphosphate + Isopentenyl diphosphate <=> Geranylgeranyl diphosphate. trans,trans-Farnesyl diphosphate + Isopentenyl diphosphate <=> Diphosphate + Geranylgeranyl diphosphate (R02061, EC 2.5.1.29). Catalysed by geranylgeranyl diphosphate synthase, type I: CHINAEXTREME06620, CHINAEXTREME11315, CHINAEXTREME20045.

Cysteine biosynthesis, serine => cysteine (module M00021, complete in this genome)
Step 1: L-Serine <=> O-Acetyl-L-serine. L-Serine + Acetyl-CoA <=> O-Acetyl-L-serine + CoA (R00586, EC 2.3.1.30). Catalysed by serine O-acetyltransferase: CHINAEXTREME04310.
Step 2: O-Acetyl-L-serine + Hydrogen sulfide <=> L-Cysteine. O-Acetyl-L-serine + Hydrogen sulfide <=> L-Cysteine + Acetate (R00897, EC 2.5.1.47). Catalysed by cysteine synthase: CHINAEXTREME16350.

Heme biosynthesis, plants and bacteria, glutamate => heme (module M00121, partly present)
Step 1: L-Glutamate <=> L-Glutamyl-tRNA(Glu). tRNA(Glu) + L-Glutamate + ATP <=> L-Glutamyl-tRNA(Glu) + Diphosphate + AMP (R05578, EC 6.1.1.17). Catalysed by glutamyl-tRNA synthetase: CHINAEXTREME11330.
Step 2: L-Glutamyl-tRNA(Glu) <=> (S)-4-Amino-5-oxopentanoate. L-Glutamyl-tRNA(Glu) + NADPH + H+ <=> (S)-4-Amino-5-oxopentanoate + tRNA(Glu) + NADP+ (R04109, EC 1.2.1.70). Catalysed by glutamyl-tRNA reductase: CHINAEXTREME08145, CHINAEXTREME12955.
Step 3: (S)-4-Amino-5-oxopentanoate <=> 5-Aminolevulinate. 5-Aminolevulinate <=> (S)-4-Amino-5-oxopentanoate (R02272, EC 5.4.3.8). Catalysed by glutamate-1-semialdehyde 2,1-aminomutase: CHINAEXTREME03925.
Step 4: 5-Aminolevulinate <=> Porphobilinogen. 2 5-Aminolevulinate <=> Porphobilinogen + 2 H2O (R00036, EC 4.2.1.24). Catalysed by porphobilinogen synthase: CHINAEXTREME03910.
Step 5: Porphobilinogen <=> Hydroxymethylbilane. 4 Porphobilinogen + H2O <=> Hydroxymethylbilane + 4 Ammonia (R00084, EC 2.5.1.61). Catalysed by hydroxymethylbilane synthase: CHINAEXTREME03955.
Step 6: Hydroxymethylbilane <=> Uroporphyrinogen III. Hydroxymethylbilane <=> Uroporphyrinogen III + H2O (R03165, EC 4.2.1.75). Catalysed by uroporphyrinogen-III synthase: CHINAEXTREME03965.
Step 7: Uroporphyrinogen III <=> Coproporphyrinogen III. Uroporphyrinogen III <=> Coproporphyrinogen III + 4 CO2 (R03197, EC 4.1.1.37). Catalysed by uroporphyrinogen decarboxylase: CHINAEXTREME13225.
Step 8: Coproporphyrinogen III <=> Protoporphyrinogen IX. Reaction R03220 or R06895. No gene is listed for this step.
Step 9: Protoporphyrinogen IX <=> Protoporphyrin. Protoporphyrinogen IX + 3 Oxygen <=> Protoporphyrin + 3 Hydrogen peroxide (R03222, EC 1.3.3.4). Catalysed by protoporphyrinogen/coproporphyrinogen III oxidase: CHINAEXTREME13215. Alternatively: Protoporphyrinogen IX + 3 Quinone <=> Protoporphyrin + 3 Hydroquinone (R09489, EC 1.3.5.3). Catalysed by menaquinone-dependent protoporphyrinogen oxidase: CHINAEXTREME06335.
Step 10: Protoporphyrin <=> Heme. Protoporphyrin + Fe2+ <=> Heme + 2 H+ (R00310, EC 4.98.1.1). Catalysed by protoporphyrin/coproporphyrin ferrochelatase: CHINAEXTREME13220.

Lysine biosynthesis, DAP aminotransferase pathway, aspartate => lysine (module M00527, partly present)
Step 1: L-Aspartate <=> 4-Phospho-L-aspartate. Reaction R00480 (CHINAEXTREME04640), as in step 1 of module M00018.
Step 2: 4-Phospho-L-aspartate <=> L-Aspartate 4-semialdehyde. Reaction R02291 (CHINAEXTREME14715), as in step 2 of module M00018.
Step 3: L-Aspartate 4-semialdehyde <=> (2S,4S)-4-Hydroxy-2,3,4,5-tetrahydrodipicolinate. L-Aspartate 4-semialdehyde + Pyruvate <=> (2S,4S)-4-Hydroxy-2,3,4,5-tetrahydrodipicolinate + H2O (R10147, EC 4.3.3.7). Catalysed by 4-hydroxy-tetrahydrodipicolinate synthase: CHINAEXTREME01160.
Step 4: (2S,4S)-4-Hydroxy-2,3,4,5-tetrahydrodipicolinate <=> 2,3,4,5-Tetrahydrodipicolinate. 2,3,4,5-Tetrahydrodipicolinate + NAD+ + H2O <=> (2S,4S)-4-Hydroxy-2,3,4,5-tetrahydrodipicolinate + NADH + H+ (R04198, EC 1.17.1.8). Catalysed by 4-hydroxy-tetrahydrodipicolinate reductase: CHINAEXTREME01155. Alternatively: 2,3,4,5-Tetrahydrodipicolinate + NADP+ + H2O <=> (2S,4S)-4-Hydroxy-2,3,4,5-tetrahydrodipicolinate + NADPH + H+ (R04199, EC 1.17.1.8). Catalysed by 4-hydroxy-tetrahydrodipicolinate reductase: CHINAEXTREME01155.
Step 5: 2,3,4,5-Tetrahydrodipicolinate <=> LL-2,6-Diaminoheptanedioate. Reaction R07613. No gene is listed for this step.
Step 6: LL-2,6-Diaminoheptanedioate <=> meso-2,6-Diaminoheptanedioate. Reaction R02735. No gene is listed for this step.
Step 7: meso-2,6-Diaminoheptanedioate <=> L-Lysine. meso-2,6-Diaminoheptanedioate <=> L-Lysine + CO2 (R00451, EC 4.1.1.20). Catalysed by diaminopimelate decarboxylase: CHINAEXTREME01135.

Shikimate pathway, phosphoenolpyruvate + erythrose-4P => chorismate (module M00022, partly present)
Step 1: Phosphoenolpyruvate + D-Erythrose 4-phosphate <=> 2-Dehydro-3-deoxy-D-arabino-heptonate 7-phosphate. Reaction R01826. No gene is listed for this step.
Step 2: 2-Dehydro-3-deoxy-D-arabino-heptonate 7-phosphate <=> 3-Dehydroquinate. Reaction R03083. No gene is listed for this step.
Step 3: 3-Dehydroquinate <=> 3-Dehydroshikimate. 3-Dehydroquinate <=> 3-Dehydroshikimate + H2O (R03084, EC 4.2.1.10). Catalysed by 3-dehydroquinate dehydratase I: CHINAEXTREME01410.
Step 4: 3-Dehydroshikimate <=> Shikimate. Shikimate + NADP+ <=> 3-Dehydroshikimate + NADPH + H+ (R02413, EC 1.1.1.25). Catalysed by shikimate dehydrogenase: CHINAEXTREME01320.
Step 5: Shikimate <=> Shikimate 3-phosphate. ATP + Shikimate <=> ADP + Shikimate 3-phosphate (R02412, EC 2.7.1.71). Catalysed by shikimate kinase: CHINAEXTREME18160.
Step 6: Shikimate 3-phosphate <=> 5-O-(1-Carboxyvinyl)-3-phosphoshikimate. Phosphoenolpyruvate + Shikimate 3-phosphate <=> Orthophosphate + 5-O-(1-Carboxyvinyl)-3-phosphoshikimate (R03460, EC 2.5.1.19). Catalysed by 3-phosphoshikimate 1-carboxyvinyltransferase: CHINAEXTREME17365.
Step 7: 5-O-(1-Carboxyvinyl)-3-phosphoshikimate <=> Chorismate. 5-O-(1-Carboxyvinyl)-3-phosphoshikimate <=> Chorismate + Orthophosphate (R01714, EC 4.2.3.5). Catalysed by chorismate synthase: CHINAEXTREME18260.

Riboflavin biosynthesis, plants and bacteria, GTP => riboflavin/FMN/FAD (module M00125, partly present)
Step 1: GTP <=> 2,5-Diamino-6-(5-phospho-D-ribosylamino)pyrimidin-4(3H)-one. Reaction R00425. No gene is listed for this step.
Step 2: 2,5-Diamino-6-(5-phospho-D-ribosylamino)pyrimidin-4(3H)-one <=> 5-Amino-6-(5'-phosphoribosylamino)uracil. Reaction R03459. No gene is listed for this step.
Step 3: 5-Amino-6-(5'-phosphoribosylamino)uracil <=> 5-Amino-6-(5'-phospho-D-ribitylamino)uracil. Reaction R03458. No gene is listed for this step.
Step 4: 5-Amino-6-(5'-phospho-D-ribitylamino)uracil <=> 5-Amino-6-(1-D-ribitylamino)uracil. 5-Amino-6-(5'-phospho-D-ribitylamino)uracil + H2O <=> 5-Amino-6-(1-D-ribitylamino)uracil + Orthophosphate (R07280, EC 3.1.3.104). Catalysed by FMN hydrolase / 5-amino-6-(5-phospho-D-ribitylamino)uracil phosphatase: CHINAEXTREME18245.
Step 5: New starting compound: D-Ribulose 5-phosphate <=> L-3,4-Dihydroxybutan-2-one 4-phosphate. D-Ribulose 5-phosphate <=> L-3,4-Dihydroxybutan-2-one 4-phosphate + Formate (R07281, EC 4.1.99.12). Catalysed by 3,4-dihydroxy 2-butanone 4-phosphate synthase: CHINAEXTREME09170.
Step 6: 5-Amino-6-(1-D-ribitylamino)uracil + L-3,4-Dihydroxybutan-2-one 4-phosphate <=> 6,7-Dimethyl-8-(D-ribityl)lumazine. 5-Amino-6-(1-D-ribitylamino)uracil + L-3,4-Dihydroxybutan-2-one 4-phosphate <=> 6,7-Dimethyl-8-(D-ribityl)lumazine + 2 H2O + Orthophosphate (R04457, EC 2.5.1.78). Catalysed by 6,7-dimethyl-8-ribityllumazine synthase: CHINAEXTREME20135.
Step 7: 6,7-Dimethyl-8-(D-ribityl)lumazine <=> Riboflavin. 2 6,7-Dimethyl-8-(D-ribityl)lumazine <=> Riboflavin + 5-Amino-6-(1-D-ribitylamino)uracil (R00066, EC 2.5.1.9). Catalysed by riboflavin synthase: CHINAEXTREME06735, CHINAEXTREME09915.
Step 8: Riboflavin <=> FMN. Reaction R00549. No gene is listed for this step.
Step 9: FMN <=> FAD. ATP + FMN <=> Diphosphate + FAD (R00161, EC 2.7.7.2). Catalysed by FAD synthetase: CHINAEXTREME04495, CHINAEXTREME12770.

Menaquinone biosynthesis, chorismate (+ polyprenyl-PP) => menaquinol (module M00116, partly present)
Step 1: Chorismate <=> Isochorismate (R01717, EC 5.4.4.2). Catalysed by menaquinone-specific isochorismate synthase: CHINAEXTREME15215.
Step 2: Isochorismate <=> 2-Succinyl-5-enolpyruvyl-6-hydroxy-3-cyclohexene-1-carboxylate. Isochorismate + 2-Oxoglutarate <=> 2-Succinyl-5-enolpyruvyl-6-hydroxy-3-cyclohexene-1-carboxylate + CO2 (R08165, EC 2.2.1.9). Catalysed by 2-succinyl-5-enolpyruvyl-6-hydroxy-3-cyclohexene-1-carboxylate synthase: CHINAEXTREME15220.
Step 3: 2-Succinyl-5-enolpyruvyl-6-hydroxy-3-cyclohexene-1-carboxylate <=> (1R,6R)-6-Hydroxy-2-succinylcyclohexa-2,4-diene-1-carboxylate. Reaction R08166. No gene is listed for this step.
Step 4: (1R,6R)-6-Hydroxy-2-succinylcyclohexa-2,4-diene-1-carboxylate <=> 2-Succinylbenzoate. Reaction R04031. No gene is listed for this step.
Step 5: 2-Succinylbenzoate <=> 2-Succinylbenzoyl-CoA. ATP + 2-Succinylbenzoate + CoA <=> AMP + Diphosphate + 2-Succinylbenzoyl-CoA (R04030, EC 6.2.1.26). Catalysed by o-succinylbenzoate---CoA ligase: CHINAEXTREME15270.
Step 6: 2-Succinylbenzoyl-CoA <=> 1,4-Dihydroxy-2-naphthoyl-CoA. 2-Succinylbenzoyl-CoA <=> 1,4-Dihydroxy-2-naphthoyl-CoA + H2O (R07263, EC 4.1.3.36). Catalysed by naphthoate synthase: CHINAEXTREME15240.
Step 7: 1,4-Dihydroxy-2-naphthoyl-CoA <=> 1,4-Dihydroxy-2-naphthoate. Reaction R07262. No gene is listed for this step.
Step 8: 1,4-Dihydroxy-2-naphthoate + all-trans-Polyprenyl diphosphate <=> Demethylmenaquinol. all-trans-Polyprenyl diphosphate + 1,4-Dihydroxy-2-naphthoate <=> Demethylmenaquinol + Diphosphate + CO2 (R10757, EC 2.5.1.74). Catalysed by 1,4-dihydroxy-2-naphthoate polyprenyltransferase: CHINAEXTREME13100, CHINAEXTREME13700, CHINAEXTREME15260.
Step 9: Demethylmenaquinol <=> Menaquinol. Reaction R09736. No gene is listed for this step.

Ornithine-ammonia cycle (module M00978, partly present)
Step 1: Ammonia <=> L-Glutamine. ATP + L-Glutamate + Ammonia <=> ADP + Orthophosphate + L-Glutamine (R00253, EC 6.3.1.2). Catalysed by glutamine synthetase: CHINAEXTREME07425, CHINAEXTREME17880.
Step 2: L-Glutamine <=> Carbamoyl phosphate. 2 ATP + L-Glutamine + HCO3- + H2O <=> 2 ADP + Orthophosphate + L-Glutamate + Carbamoyl phosphate (R00575, EC 6.3.5.5). Catalysed by carbamoyl-phosphate synthase large subunit: CHINAEXTREME17985; carbamoyl-phosphate synthase small subunit: CHINAEXTREME01090.
Step 3: Carbamoyl phosphate <=> L-Citrulline. Carbamoyl phosphate + L-Ornithine <=> Orthophosphate + L-Citrulline (R01398, EC 2.1.3.3). Catalysed by ornithine carbamoyltransferase: CHINAEXTREME12100.
Step 4: L-Citrulline <=> N-(L-Arginino)succinate. ATP + L-Citrulline + L-Aspartate <=> AMP + Diphosphate + N-(L-Arginino)succinate (R01954, EC 6.3.4.5). Catalysed by argininosuccinate synthase: CHINAEXTREME04230.
Step 5: N-(L-Arginino)succinate <=> L-Arginine. N-(L-Arginino)succinate <=> Fumarate + L-Arginine (R01086, EC 4.3.2.1). Catalysed by argininosuccinate lyase: CHINAEXTREME04225.
Step 6: L-Arginine <=> CO2 + Ammonia. Reaction R13308. No gene is listed for this step.

Glyoxylate cycle (module M00012, partly present)
Step 1: Acetyl-CoA + Oxaloacetate <=> Citrate. Citrate + CoA <=> Acetyl-CoA + H2O + Oxaloacetate (R00351, EC 2.3.3.1, 2.3.3.5). Catalysed by citrate synthase: CHINAEXTREME07545.
Step 2: Citrate <=> cis-Aconitate. Citrate <=> cis-Aconitate + H2O (R01325, EC 4.2.1.3). Catalysed by aconitate hydratase: CHINAEXTREME06395, CHINAEXTREME16315.
Step 3: cis-Aconitate <=> Isocitrate. Isocitrate <=> cis-Aconitate + H2O (R01900, EC 4.2.1.3). Catalysed by aconitate hydratase: CHINAEXTREME06395, CHINAEXTREME16315.
Step 4: Isocitrate <=> Glyoxylate. Reaction R00479. No gene is listed for this step.
Step 5: Acetyl-CoA + Glyoxylate => (S)-Malate. Reaction R00472 or R00473 then R10612. No gene is listed for this step.
Step 6: (S)-Malate <=> Oxaloacetate. (S)-Malate + NAD+ <=> Oxaloacetate + NADH + H+ (R00342, EC 1.1.1.37). Catalysed by malate dehydrogenase: CHINAEXTREME04405.

Pantothenate biosynthesis, valine/L-aspartate => pantothenate (module M00119, partly present)
Step 1: L-Valine <=> 3-Methyl-2-oxobutanoic acid. Reaction R01214 (CHINAEXTREME01340, CHINAEXTREME09190), as in step 5 of module M00019.
Step 2: 3-Methyl-2-oxobutanoic acid <=> 2-Dehydropantoate. 5,10-Methylenetetrahydrofolate + 3-Methyl-2-oxobutanoic acid + H2O <=> Tetrahydrofolate + 2-Dehydropantoate (R01226, EC 2.1.2.11). Catalysed by 3-methyl-2-oxobutanoate hydroxymethyltransferase: CHINAEXTREME10770.
Step 3: 2-Dehydropantoate <=> (R)-Pantoate. (R)-Pantoate + NADP+ <=> 2-Dehydropantoate + NADPH + H+ (R02472, EC 1.1.1.169). Catalysed by 2-dehydropantoate 2-reductase: CHINAEXTREME04000.
Step 4: New starting compound: L-Aspartate <=> beta-Alanine. L-Aspartate <=> beta-Alanine + CO2 (R00489, EC 4.1.1.11). Catalysed by tyrosine decarboxylase / aspartate 1-decarboxylase: CHINAEXTREME00545.
Step 5: (R)-Pantoate + beta-Alanine <=> Pantothenate. Reaction R02473. No gene is listed for this step.

Phenylalanine biosynthesis, chorismate => phenylpyruvate => phenylalanine (module M00024, partly present)
Step 1: Chorismate <=> Prephenate (R01715, EC 5.4.99.5). Catalysed by chorismate mutase: CHINAEXTREME18155.
Step 2: Prephenate <=> Phenylpyruvate. Prephenate <=> Phenylpyruvate + H2O + CO2 (R01373, EC 4.2.1.51). Catalysed by prephenate dehydratase: CHINAEXTREME05715.
Step 3: Phenylpyruvate <=> L-Phenylalanine. L-Phenylalanine + 2-Oxoglutarate <=> Phenylpyruvate + L-Glutamate (R00694, EC 2.6.1.1, 2.6.1.9). Catalysed by aspartate aminotransferase: CHINAEXTREME10220, CHINAEXTREME13150, CHINAEXTREME20140; histidinol-phosphate aminotransferase: CHINAEXTREME12840.

Heme biosynthesis, archaea, siroheme => heme (module M00847, partly present)
Step 1: Siroheme <=> 12,18-Didecarboxysiroheme. Siroheme <=> 12,18-Didecarboxysiroheme + 2 CO2 (R12000, EC 4.1.1.111). Catalysed by siroheme decarboxylase: CHINAEXTREME02215, CHINAEXTREME08135.
Step 2: 12,18-Didecarboxysiroheme <=> Fe-coproporphyrin III. Reaction R12001. No gene is listed for this step.
Step 3: Fe-coproporphyrin III <=> Heme. Fe-coproporphyrin III + 2 S-Adenosyl-L-methionine <=> Heme + 2 CO2 + 2 5'-Deoxyadenosine + 2 L-Methionine (R12002, EC 1.3.98.6). Catalysed by AdoMet-dependent heme synthase: CHINAEXTREME07945, CHINAEXTREME19515. Alternatively: Fe-coproporphyrin III + 2 Hydrogen peroxide <=> Heme + 2 CO2 + 4 H2O (R11522, EC 1.3.98.5). Catalysed by hydrogen peroxide-dependent heme synthase: CHINAEXTREME07140.

Zeaxanthin biosynthesis, lycopene => beta-carotene => zeaxanthin (module M01045, partly present)
Step 1: Lycopene <=> gamma-Carotene (R05341, EC 5.5.1.19). Catalysed by lycopene beta-cyclase: CHINAEXTREME13550.
Step 2: gamma-Carotene <=> beta-Carotene (R03824, EC 5.5.1.19). Catalysed by lycopene beta-cyclase: CHINAEXTREME13550.
Step 3: beta-Carotene <=> beta-Cryptoxanthin. Reaction R07558. No gene is listed for this step.
Step 4: beta-Cryptoxanthin <=> Zeaxanthin. Reaction R07559. No gene is listed for this step.

Further reactions
trans,trans-Farnesyl diphosphate <=> Presqualene diphosphate. 2 trans,trans-Farnesyl diphosphate <=> Diphosphate + Presqualene diphosphate (R00702, EC 2.5.1.21). Catalysed by farnesyl-diphosphate farnesyltransferase: CHINAEXTREME19195.
Presqualene diphosphate <=> Squalene. Presqualene diphosphate + NADPH + H+ <=> Diphosphate + Squalene + NADP+ (R02872, EC 2.5.1.21). Catalysed by farnesyl-diphosphate farnesyltransferase: CHINAEXTREME19195.
3-Oxo-OPC8-CoA <=> OPC6-CoA. OPC6-CoA + Acetyl-CoA <=> CoA + 3-Oxo-OPC8-CoA (R07891, EC 2.3.1.16). Catalysed by acetyl-CoA acyltransferase: CHINAEXTREME02480, CHINAEXTREME02635.
3-Oxo-OPC6-CoA <=> OPC4-CoA. OPC4-CoA + Acetyl-CoA <=> CoA + 3-Oxo-OPC6-CoA (R07895, EC 2.3.1.16). Catalysed by acetyl-CoA acyltransferase: CHINAEXTREME02480, CHINAEXTREME02635.
3-Oxo-OPC4-CoA <=> (+)-7-Isojasmonic acid CoA. (+)-7-Isojasmonic acid CoA + Acetyl-CoA <=> CoA + 3-Oxo-OPC4-CoA (R07899, EC 2.3.1.16). Catalysed by acetyl-CoA acyltransferase: CHINAEXTREME02480, CHINAEXTREME02635.
Geranylgeranyl diphosphate <=> Prephytoene diphosphate. 2 Geranylgeranyl diphosphate <=> Diphosphate + Prephytoene diphosphate (R02065, EC 2.5.1.32). Catalysed by 15-cis-phytoene synthase: CHINAEXTREME08680.
Prephytoene diphosphate <=> 15-cis-Phytoene. Prephytoene diphosphate <=> Diphosphate + 15-cis-Phytoene (R04218, EC 2.5.1.32). Catalysed by 15-cis-phytoene synthase: CHINAEXTREME08680.
2-Phosphoglycolate <=> Glycolate. 2-Phosphoglycolate + H2O <=> Glycolate + Orthophosphate (R01334, EC 3.1.3.18). Catalysed by phosphoglycolate phosphatase: CHINAEXTREME04400, CHINAEXTREME08160, CHINAEXTREME10405; phosphoglycolate phosphatase: CHINAEXTREME09135.
Glyoxylate + L-Glutamate <=> 2-Oxoglutarate + Glycine. Glycine + 2-Oxoglutarate <=> Glyoxylate + L-Glutamate (R00372, EC 2.6.1.44). Catalysed by alanine-glyoxylate transaminase / serine-glyoxylate transaminase / serine-pyruvate transaminase: CHINAEXTREME14780.
Glycine <=> L-Serine. 5,10-Methylenetetrahydrofolate + Glycine + H2O <=> Tetrahydrofolate + L-Serine (R00945, EC 2.1.2.1). Catalysed by glycine hydroxymethyltransferase: CHINAEXTREME16220.
L-Serine + Glyoxylate <=> Hydroxypyruvate + Glycine (R00588, EC 2.6.1.45). Catalysed by alanine-glyoxylate transaminase / serine-glyoxylate transaminase / serine-pyruvate transaminase: CHINAEXTREME14780.
Glycine <=> Ammonia. Glycine + Tetrahydrofolate + NAD+ <=> 5,10-Methylenetetrahydrofolate + Ammonia + CO2 + NADH + H+ (R01221, EC 1.4.1.27). Catalysed by glycine cleavage system P protein (glycine dehydrogenase) subunit 1: CHINAEXTREME11050; glycine cleavage system P protein (glycine dehydrogenase) subunit 2: CHINAEXTREME11045; dihydrolipoyl dehydrogenase: CHINAEXTREME05950; glycine cleavage system T protein (aminomethyltransferase): CHINAEXTREME07110, CHINAEXTREME10745; glycine cleavage system H protein: CHINAEXTREME10740.
D-Mannose 6-phosphate <=> D-Mannose 1-phosphate (R01818, EC 5.4.2.8). Catalysed by phosphomannomutase / phosphoglucomutase: CHINAEXTREME05475.
Uroporphyrinogen III <=> Precorrin 2. 2 S-Adenosyl-L-methionine + Uroporphyrinogen III <=> 2 S-Adenosyl-L-homocysteine + Precorrin 2 (R03194, EC 2.1.1.107). Catalysed by uroporphyrin-III C-methyltransferase: CHINAEXTREME03960.
Indoleglycerol phosphate <=> Indole. Indoleglycerol phosphate <=> Indole + D-Glyceraldehyde 3-phosphate (R02340, EC 4.2.1.20). Catalysed by tryptophan synthase alpha chain: CHINAEXTREME00245; tryptophan synthase beta chain: CHINAEXTREME00195, CHINAEXTREME00250.
L-Methionine <=> S-Adenosyl-L-methionine. Orthophosphate + Diphosphate + S-Adenosyl-L-methionine <=> ATP + L-Methionine + H2O (R00177, EC 2.5.1.6). Catalysed by S-adenosylmethionine synthetase: CHINAEXTREME15525.
